Model Exported from COBRA Toolbox (hongzhonglu/yeast_GEM_multi_omics_analysis): Transport [vm, gm]
Organism: Saccharomyces cerevisiae S288C
8 reactions.

1. 1-phosphatidyl-1D-myo-inositol 3-phosphate (1-16:0, 2-16:1) transport, vacuolar membrane-Golgi membrane
   1-phosphatidyl-1D-myo-inositol 3-phosphate (1-16:0, 2-16:1) (s_3392) <-> 1-phosphatidyl-1D-myo-inositol 3-phosphate (1-16:0, 2-16:1) (s_3568)  (cytoplasm)

2. 1-phosphatidyl-1D-myo-inositol 3-phosphate (1-16:1, 2-16:1) transport, vacuolar membrane-Golgi membrane
   1-phosphatidyl-1D-myo-inositol 3-phosphate (1-16:1, 2-16:1) (s_3393) <-> 1-phosphatidyl-1D-myo-inositol 3-phosphate (1-16:1, 2-16:1) (s_3569)  (cytoplasm)

3. 1-phosphatidyl-1D-myo-inositol 3-phosphate (1-18:0, 2-16:1) transport, vacuolar membrane-Golgi membrane
   1-phosphatidyl-1D-myo-inositol 3-phosphate (1-18:0, 2-16:1) (s_3394) <-> 1-phosphatidyl-1D-myo-inositol 3-phosphate (1-18:0, 2-16:1) (s_3570)  (cytoplasm)

4. 1-phosphatidyl-1D-myo-inositol 3-phosphate (1-18:1, 2-16:1) transport, vacuolar membrane-Golgi membrane
   1-phosphatidyl-1D-myo-inositol 3-phosphate (1-18:1, 2-16:1) (s_3395) <-> 1-phosphatidyl-1D-myo-inositol 3-phosphate (1-18:1, 2-16:1) (s_3571)  (cytoplasm)

5. 1-phosphatidyl-1D-myo-inositol 3-phosphate (1-16:0, 2-18:1) transport, vacuolar membrane-Golgi membrane
   1-phosphatidyl-1D-myo-inositol 3-phosphate (1-16:0, 2-18:1) (s_3396) <-> 1-phosphatidyl-1D-myo-inositol 3-phosphate (1-16:0, 2-18:1) (s_3572)  (cytoplasm)

6. 1-phosphatidyl-1D-myo-inositol 3-phosphate (1-16:1, 2-18:1) transport, vacuolar membrane-Golgi membrane
   1-phosphatidyl-1D-myo-inositol 3-phosphate (1-16:1, 2-18:1) (s_3397) <-> 1-phosphatidyl-1D-myo-inositol 3-phosphate (1-16:1, 2-18:1) (s_3573)  (cytoplasm)

7. 1-phosphatidyl-1D-myo-inositol 3-phosphate (1-18:0, 2-18:1) transport, vacuolar membrane-Golgi membrane
   1-phosphatidyl-1D-myo-inositol 3-phosphate (1-18:0, 2-18:1) (s_3398) <-> 1-phosphatidyl-1D-myo-inositol 3-phosphate (1-18:0, 2-18:1) (s_3574)  (cytoplasm)

8. 1-phosphatidyl-1D-myo-inositol 3-phosphate (1-18:1, 2-18:1) transport, vacuolar membrane-Golgi membrane
   1-phosphatidyl-1D-myo-inositol 3-phosphate (1-18:1, 2-18:1) (s_3399) <-> 1-phosphatidyl-1D-myo-inositol 3-phosphate (1-18:1, 2-18:1) (s_3575)  (cytoplasm)